One subsystem of ZS_bin_12_pep (JianfengLiu1/Biohydrogen_GEMs_iMeta), a genome-scale metabolic model of an organism or community that the file does not name: 6 reactions and 6 genes.
The model file names no subsystems; reactions are grouped by the subsystem or pathway that their identifiers have in BiGG, VMH, KEGG or MetaCyc, so a group may be only a fragment of its pathway.

1. Acetate kinase, EC 2.7.2.1, 2.7.2.15
   Acetate + ATP <=> Acetyl phosphate + ADP  (cytosol)
   Genes: ZS_bin_12_GM002265
   Rhea 11352, 11353; KEGG R00315; MetaNetX MNXR95269

2. Phosphotransacetylase, EC 2.3.1.8
   Acetyl-CoA + Phosphate <=> Acetyl phosphate + CoA  (cytosol)
   Genes: ZS_bin_12_GM001766 or ZS_bin_12_GM002266
   Rhea 19521, 19522; KEGG R00230; MetaNetX MNXR103319

3. Alcohol dehydrogenase (ethanol), EC 1.1.1.1, 1.1.1.71
   Ethanol + NAD+ <=> Acetaldehyde + H+ + NADH  (cytosol)
   Genes: ZS_bin_12_GM001085
   Rhea 25290, 25291; KEGG R00754; MetaNetX MNXR95725

4. Acetaldehyde dehydrogenase (acetylating), EC 1.2.1.10
   Acetaldehyde + CoA + NAD+ <=> Acetyl-CoA + H+ + NADH  (cytosol)
   Genes: ZS_bin_12_GM001085
   Rhea 23288, 23289; KEGG R00228; MetaNetX MNXR95210

5. D-lactate dehydrogenase, EC 1.1.1.28
   D-Lactate + NAD+ <=> H+ + NADH + Pyruvate  (cytosol)
   Genes: ZS_bin_12_GM001094
   Rhea 16369, 16370; KEGG R00704; MetaNetX MNXR101037

6. Sodium transport out via ABC system, EC 3.6.3.15, 3.6.3.7
   ATP [cytosol] + H2O [cytosol] + Sodium [cytosol] => ADP [cytosol] + H+ [cytosol] + Sodium [extracellular space] + Phosphate [cytosol]
   Genes: ZS_bin_12_GM001687
   Rhea 14633, 14634; MetaNetX MNXR101802

Subsystem: Pyruvate metabolism